One subsystem of EMBL GEMs Mycoplasma glycophilum ATCC 35277, a genome-scale metabolic model of Mycoplasma glycophilum ATCC 35277: 45 reactions and 4 genes.
The model file names no subsystems; reactions are grouped by the subsystem or pathway that their identifiers have in BiGG, VMH, KEGG or MetaCyc, so a group may be only a fragment of its pathway.

1. 2-Acyl-sn-glycero-3-phosphatidate (n-C16:1) transporter via facilitated diffusion (periplasm)
   2-hexadec-9-enoyl-sn-glycerol 3-phosphate [periplasm] → 2-hexadec-9-enoyl-sn-glycerol 3-phosphate [cytosol]

2. 2-Acyl-sn-glycero-3-phosphoethanolamine (n-C12:0) transporter via facilitated diffusion (periplasm)
   2-Acyl-sn-glycero-3-phosphoethanolamine (n-C12:0) [periplasm] → 2-Acyl-sn-glycero-3-phosphoethanolamine (n-C12:0) [cytosol]

3. 2-Acyl-sn-glycero-3-phosphoethanolamine (n-C14:0) transporter via facilitated diffusion (periplasm)
   2-Acyl-sn-glycero-3-phosphoethanolamine (n-C14:0) [periplasm] → 2-Acyl-sn-glycero-3-phosphoethanolamine (n-C14:0) [cytosol]

4. 2-Acyl-sn-glycero-3-phosphoethanolamine (n-C14:1) transporter via facilitated diffusion (periplasm)
   2-Acyl-sn-glycero-3-phosphoethanolamine (n-C14:1) [periplasm] → 2-Acyl-sn-glycero-3-phosphoethanolamine (n-C14:1) [cytosol]

5. 2-Acyl-sn-glycero-3-phosphoethanolamine (n-C16:0) transporter via facilitated diffusion (periplasm)
   2-Acyl-sn-glycero-3-phosphoethanolamine (n-C16:0) [periplasm] → 2-Acyl-sn-glycero-3-phosphoethanolamine (n-C16:0) [cytosol]

6. 2-Acyl-sn-glycero-3-phosphoethanolamine (n-C18:0) transporter via facilitated diffusion (periplasm)
   2-Acyl-sn-glycero-3-phosphoethanolamine (n-C18:0) [periplasm] → 2-Acyl-sn-glycero-3-phosphoethanolamine (n-C18:0) [cytosol]

7. 2-Acyl-sn-glycero-3-phosphoethanolamine (n-C18:1) transporter via facilitated diffusion (periplasm)
   2-Acyl-sn-glycero-3-phosphoethanolamine (n-C18:1) [periplasm] → 2-Acyl-sn-glycero-3-phosphoethanolamine (n-C18:1) [cytosol]

8. 2-Acyl-sn-glycero-3-phosphoglycerol (n-C12:0) transporter via facilitated diffusion (periplasm)
   2-Acyl-sn-glycero-3-phosphoglycerol (n-C12:0) [periplasm] → 2-Acyl-sn-glycero-3-phosphoglycerol (n-C12:0) [cytosol]

9. 2-Acyl-sn-glycero-3-phosphoglycerol (n-C14:0) transporter via facilitated diffusion (periplasm)
   2-Acyl-sn-glycero-3-phosphoglycerol (n-C14:0) [periplasm] → 2-Acyl-sn-glycero-3-phosphoglycerol (n-C14:0) [cytosol]

10. 2-Acyl-sn-glycero-3-phosphoglycerol (n-C14:1) transporter via facilitated diffusion (periplasm)
   2-Acyl-sn-glycero-3-phosphoglycerol (n-C14:1) [periplasm] → 2-Acyl-sn-glycero-3-phosphoglycerol (n-C14:1) [cytosol]

11. 2-Acyl-sn-glycero-3-phosphoglycerol (n-C16:0) transporter via facilitated diffusion (periplasm)
   2-Acyl-sn-glycero-3-phosphoglycerol (n-C16:0) [periplasm] → 2-Acyl-sn-glycero-3-phosphoglycerol (n-C16:0) [cytosol]

12. 2-Acyl-sn-glycero-3-phosphoglycerol (n-C18:0) transporter via facilitated diffusion (periplasm)
   2-Acyl-sn-glycero-3-phosphoglycerol (n-C18:0) [periplasm] → 2-Acyl-sn-glycero-3-phosphoglycerol (n-C18:0) [cytosol]

13. 2-Acyl-sn-glycero-3-phosphoglycerol (n-C18:1) transporter via facilitated diffusion (periplasm)
   2-Acyl-sn-glycero-3-phosphoglycerol (n-C18:1) [periplasm] → 2-Acyl-sn-glycero-3-phosphoglycerol (n-C18:1) [cytosol]

14. L-ascorbate transport via PEP:Pyr PTS (periplasm)
   Phosphoenolpyruvate [cytosol] + L-Ascorbate [periplasm] → L-ascorbate-6-phosphate [cytosol] + Pyruvate [cytosol]

15. Sn-glycerol-3-phosphoglycerol transport via ABC system (periplasm)
   ATP [cytosol] + H2O [cytosol] + Glycerophosphoglycerol [periplasm] → ADP [cytosol] + Glycerophosphoglycerol [cytosol] + H+ [cytosol] + Phosphate [cytosol]

16. D-glycerate transport via proton symport, reversible (periplasm)
   (R)-Glycerate [periplasm] + H+ [periplasm] ⇌ (R)-Glycerate [cytosol] + H+ [cytosol]

17. Glycerol transport via channel (periplasm)
   Glycerol [cytosol] ⇌ Glycerol [periplasm]
   Genes: none (spontaneous)

18. H2O transport via diffusion (periplasm)
   H2O [periplasm] ⇌ H2O [cytosol]
   Genes: none (spontaneous)

19. L-histidine reversible transport via proton symport (periplasm)
   H+ [periplasm] + L-Histidine [periplasm] ⇌ H+ [cytosol] + L-Histidine [cytosol]

20. L-leucine reversible transport via proton symport (periplasm)
   H+ [periplasm] + L-Leucine [periplasm] ⇌ H+ [cytosol] + L-Leucine [cytosol]

21. Melibiose transport in via antiport (periplasm)
   Melibiose [cytosol] + H+ [periplasm] → H+ [cytosol] + Melibiose [periplasm]

22. Phosphatidate transport via ABC system (n-C16:1, periplasm)
   ATP [cytosol] + H2O [cytosol] + 1,2-dihexadec-9-enoyl-sn-glycerol 3-phosphate [cytosol] → ADP [cytosol] + H+ [cytosol] + Phosphate [cytosol] + 1,2-dihexadec-9-enoyl-sn-glycerol 3-phosphate [periplasm]
   Genes: WP_044888878.1

23. Phosphatidylethanolamine transport via ABC system (n-C12:0, periplasm)
   ATP [cytosol] + H2O [cytosol] + Phosphatidylethanolamine (didodecanoyl, n-C12:0) [cytosol] → ADP [cytosol] + H+ [cytosol] + Phosphate [cytosol] + Phosphatidylethanolamine (didodecanoyl, n-C12:0) [periplasm]
   Genes: WP_027333358.1 or WP_044888878.1

24. Phosphatidylethanolamine transport via ABC system (n-C14:0, periplasm)
   ATP [cytosol] + H2O [cytosol] + Phosphatidylethanolamine (ditetradecanoyl, n-C14:0) [cytosol] → ADP [cytosol] + H+ [cytosol] + Phosphate [cytosol] + Phosphatidylethanolamine (ditetradecanoyl, n-C14:0) [periplasm]
   Genes: WP_044888878.1

25. Phosphatidylethanolamine transport via ABC system (n-C14:1, periplasm)
   ATP [cytosol] + H2O [cytosol] + Phosphatidylethanolamine (ditetradec-7-enoyl, n-C14:1) [cytosol] → ADP [cytosol] + H+ [cytosol] + Phosphate [cytosol] + Phosphatidylethanolamine (ditetradec-7-enoyl, n-C14:1) [periplasm]
   Genes: WP_044888878.1

26. Phosphatidylethanolamine transport via ABC system (n-C16:0, periplasm)
   ATP [cytosol] + H2O [cytosol] + Phosphatidylethanolamine (dihexadecanoyl, n-C16:0) [cytosol] → ADP [cytosol] + H+ [cytosol] + Phosphate [cytosol] + Phosphatidylethanolamine (dihexadecanoyl, n-C16:0) [periplasm]
   Genes: WP_027333358.1 or WP_044888878.1

27. Phosphatidylethanolamine transport via ABC system (n-C18:0, periplasm)
   ATP [cytosol] + H2O [cytosol] + Phosphatidylethanolamine (dioctadecanoyl, n-C18:0) [cytosol] → ADP [cytosol] + H+ [cytosol] + Phosphate [cytosol] + Phosphatidylethanolamine (dioctadecanoyl, n-C18:0) [periplasm]
   Genes: WP_027333358.1 or WP_044888878.1

28. Phosphatidylethanolamine transport via ABC system (n-C18:1, periplasm)
   ATP [cytosol] + H2O [cytosol] + Phosphatidylethanolamine (dioctadec-11-enoyl, n-C18:1) [cytosol] → ADP [cytosol] + H+ [cytosol] + Phosphate [cytosol] + Phosphatidylethanolamine (dioctadec-11-enoyl, n-C18:1) [periplasm]
   Genes: WP_027333358.1 or WP_044888878.1

29. Phosphatidylglycerol transport via ABC system (n-C12:0, periplasm)
   ATP [cytosol] + H2O [cytosol] + Phosphatidylglycerol (didodecanoyl, n-C12:0) [cytosol] → ADP [cytosol] + H+ [cytosol] + Phosphate [cytosol] + Phosphatidylglycerol (didodecanoyl, n-C12:0) [periplasm]
   Genes: WP_044888878.1

30. Phosphatidylglycerol transport via ABC system (n-C14:0, periplasm)
   ATP [cytosol] + H2O [cytosol] + Phosphatidylglycerol (ditetradecanoyl, n-C14:0) [cytosol] → ADP [cytosol] + H+ [cytosol] + Phosphate [cytosol] + Phosphatidylglycerol (ditetradecanoyl, n-C14:0) [periplasm]
   Genes: WP_044888878.1

31. Phosphatidylglycerol transport via ABC system (n-C14:1, periplasm)
   ATP [cytosol] + H2O [cytosol] + Phosphatidylglycerol (ditetradec-7-enoyl, n-C14:1) [cytosol] → ADP [cytosol] + H+ [cytosol] + Phosphate [cytosol] + Phosphatidylglycerol (ditetradec-7-enoyl, n-C14:1) [periplasm]
   Genes: WP_044888878.1

32. Phosphatidylglycerol transport via ABC system (n-C16:0, periplasm)
   ATP [cytosol] + H2O [cytosol] + Phosphatidylglycerol (dihexadecanoyl, n-C16:0) [cytosol] → ADP [cytosol] + H+ [cytosol] + Phosphate [cytosol] + Phosphatidylglycerol (dihexadecanoyl, n-C16:0) [periplasm]
   Genes: WP_044888878.1

33. Phosphatidylglycerol transport via ABC system (n-C18:0, periplasm)
   ATP [cytosol] + H2O [cytosol] + Phosphatidylglycerol (dioctadecanoyl, n-C18:0) [cytosol] → ADP [cytosol] + H+ [cytosol] + Phosphate [cytosol] + Phosphatidylglycerol (dioctadecanoyl, n-C18:0) [periplasm]
   Genes: WP_044888878.1

34. Phosphatidylglycerol transport via ABC system (n-C18:1, periplasm)
   ATP [cytosol] + H2O [cytosol] + Phosphatidylglycerol (dioctadec-11-enoyl, n-C18:1) [cytosol] → ADP [cytosol] + H+ [cytosol] + Phosphate [cytosol] + Phosphatidylglycerol (dioctadec-11-enoyl, n-C18:1) [periplasm]
   Genes: WP_044888878.1

35. Phosphatidylglycerophosphate transport via ABC system (n-C12:0, periplasm)
   ATP [cytosol] + H2O [cytosol] + Phosphatidylglycerophosphate (didodecanoyl, n-C12:0) [cytosol] → ADP [cytosol] + H+ [cytosol] + Phosphate [cytosol] + Phosphatidylglycerophosphate (didodecanoyl, n-C12:0) [periplasm]
   Genes: WP_027333358.1 or WP_044888878.1

36. Phosphatidylglycerophosphate transport via ABC system (n-C14:0, periplasm)
   ATP [cytosol] + H2O [cytosol] + Phosphatidylglycerophosphate (ditetradecanoyl, n-C14:0) [cytosol] → ADP [cytosol] + H+ [cytosol] + Phosphate [cytosol] + Phosphatidylglycerophosphate (ditetradecanoyl, n-C14:0) [periplasm]
   Genes: WP_044888878.1

37. Phosphatidylglycerophosphate transport via ABC system (n-C16:0, periplasm)
   ATP [cytosol] + H2O [cytosol] + Phosphatidylglycerophosphate (dihexadecanoyl, n-C16:0) [cytosol] → ADP [cytosol] + H+ [cytosol] + Phosphate [cytosol] + Phosphatidylglycerophosphate (dihexadecanoyl, n-C16:0) [periplasm]
   Genes: WP_027333358.1 or WP_044888878.1

38. Phosphatidylglycerophosphate transport via ABC system (n-C18:0, periplasm)
   ATP [cytosol] + H2O [cytosol] + Phosphatidylglycerophosphate (dioctadecanoyl, n-C18:0) [cytosol] → ADP [cytosol] + H+ [cytosol] + Phosphate [cytosol] + Phosphatidylglycerophosphate (dioctadecanoyl, n-C18:0) [periplasm]
   Genes: WP_027333358.1 or WP_044888878.1

39. Phosphatidylglycerophosphate transport via ABC system (n-C18:1, periplasm)
   ATP [cytosol] + H2O [cytosol] + Phosphatidylglycerophosphate (dioctadec-11-enoyl, n-C18:1) [cytosol] → ADP [cytosol] + H+ [cytosol] + Phosphate [cytosol] + Phosphatidylglycerophosphate (dioctadec-11-enoyl, n-C18:1) [periplasm]
   Genes: WP_027333358.1 or WP_044888878.1

40. Phosphate transport in via three Na+ symporter (periplasm)
   3 Sodium [periplasm] + Phosphate [periplasm] → 3 Sodium [cytosol] + Phosphate [cytosol]

41. Pyridoxal import
   Pyridoxal [periplasm] → Pyridoxal [cytosol]

42. D-ribose transport via ABC system (periplasm), EC 3.6.3.17
   ATP [cytosol] + H2O [cytosol] + D-Ribose [periplasm] → ADP [cytosol] + H+ [cytosol] + Phosphate [cytosol] + D-Ribose [cytosol]
   Genes: WP_044888896.1

43. Shikimate transport in via proton symport (periplasm)
   H+ [periplasm] + Shikimate [periplasm] → H+ [cytosol] + Shikimate [cytosol]

44. D-arabinose transport via proton symport (periplasm)
   H+ [periplasm] + D Arabinose [periplasm] → H+ [cytosol] + D Arabinose [cytosol]

45. D-arabinose transport via proton antiport (periplasm)
   H+ [periplasm] + D Arabinose [cytosol] → H+ [cytosol] + D Arabinose [periplasm]
   Genes: WP_044888891.1

Genes: WP_044888891.1, WP_044888878.1, WP_027333358.1, WP_044888896.1

Subsystem: Transport, Inner Membrane